AGORA2 Neisseria flavescens SK114: Lysine metabolism
Organism: Neisseria flavescens SK114
10 reactions and 9 genes.
Reactions are grouped by the subsystem they have in other AGORA2 strains.

- L-Aspartate 4-semialdehyde + Pyruvate ⇌ 4-hydroxy-tetrahydrodipicolinate + H2O + H+ in the cytoplasm. 4-hydroxy-tetrahydrodipicolinate synthase, encoded by 596320.3.259.peg.
- 4-hydroxy-tetrahydrodipicolinate + H+ + NADH ⇌ H2O + NAD+ + 2,3,4,5-Tetrahydrodipicolinate in the cytoplasm. 4-hydroxy-tetrahydrodipicolinate reductase, encoded by 596320.3.616.peg.
- 2,3-Dihydrodipicolinate + H+ + NADPH ⇌ NADP+ + 2,3,4,5-Tetrahydrodipicolinate in the cytoplasm. Dihydrodipicolinate reductase (NADPH), reversible (EC 1.3.1.26), no gene assigned.
- H2O + Succinyl-CoA + 2,3,4,5-Tetrahydrodipicolinate → CoA + N-Succinyl-2-L-amino-6-oxoheptanedioate in the cytoplasm. tetrahydrodipicolinate succinylase (EC 2.3.1.117), encoded by 596320.3.612.peg.
- 2-Oxoglutarate + N-Succinyl-LL-2,6-diaminoheptanedioate ⇌ L-glutamate + N-Succinyl-2-L-amino-6-oxoheptanedioate in the cytoplasm. succinyldiaminopimelate transaminase (EC 2.6.1.17), encoded by 596320.3.1192_9.peg.
- N2-Acetyl-L-aminoadipyl-delta-phosphate + NADPH → N2-Acetyl-L-aminoadipate semialdehyde + NADP+ + phosphate in the cytoplasm. Lysine biosynthesis AAA pathway 2/AcetylCoA to Lysine, encoded by g.2606.peg.1498.
- H2O + N6-Acetyl-LL-2,6-diaminoheptanedioate ⇌ LL-2,6-Diaminoheptanedioate + Acetate in the cytoplasm. N-acetyl-L,L-diaminopimelate deacetylase (EC 3.5.1.47), encoded by 596320.3.1731_17.peg.
- LL-2,6-Diaminoheptanedioate ⇌ meso-2,6-Diaminoheptanedioate in the cytoplasm. diaminopimelate epimerase (EC 5.1.1.7), encoded by g.2606.peg.145.
- meso-2,6-Diaminoheptanedioate + H+ → CO2 + L-lysine in the cytoplasm. diaminopimelate decarboxylase (EC 4.1.1.20), encoded by g.2606.peg.2060.
- H2O + N-Succinyl-LL-2,6-diaminoheptanedioate → LL-2,6-Diaminoheptanedioate + Succinate in the cytoplasm. succinyl-diaminopimelate desuccinylase (EC 3.5.1.18), encoded by 596320.3.735.peg.

Genes: 596320.3.616.peg, 596320.3.259.peg, g.2606.peg.1498, 596320.3.1731_17.peg, g.2606.peg.2060, g.2606.peg.145, 596320.3.735.peg, 596320.3.1192_9.peg, 596320.3.612.peg